W294_S159.asm1 (Gibbons-Lab/2023_cdiff_venturelli): Folate Metabolism
Organism: an organism or community that the file does not name
9 reactions and 8 genes.
The model file names no subsystems; reactions are grouped by the subsystem or pathway that their identifiers have in BiGG, VMH, KEGG or MetaCyc, so a group may be only a fragment of its pathway.

1. Formimidoyltransferase cyclodeaminase reversible (FTCD), EC 4.3.1.4
   5-Formiminotetrahydrofolate + 2 H+ → 5,10-Methenyltetrahydrofolate + Ammonium  (cytosol)
   Genes: W294_S159_k141_203_93
   Rhea 22736, 22737; KEGG R02302; MetaNetX MNXR99667

2. Methenyltetrahydrofolate cyclohydrolase (MTHFC), EC 1.5.1.15, 3.5.4.9
   H2O + 5,10-Methenyltetrahydrofolate ⇌ 10-Formyltetrahydrofolate + H+  (cytosol)
   Genes: W294_S159_k141_203_93
   Rhea 23700, 23701; KEGG R01655; MetaNetX MNXR101748

3. Methylenetetrahydrofolate dehydrogenase (NADP) (MTHFD), EC 1.5.1.5
   5,10-Methylenetetrahydrofolate + NADP+ ⇌ 5,10-Methenyltetrahydrofolate + NADPH  (cytosol)
   Genes: W294_S159_k141_203_94
   Rhea 22812, 22813; KEGG R01220; MetaNetX MNXR101749

4. Tetrahydrofolate aminomethyltransferase (THFAT), EC 2.1.2.10
   H2O + 5,10-Methenyltetrahydrofolate → 5-Formyltetrahydrofolate + H+  (cytosol)
   Genes: W294_S159_k141_174_62 or W294_S159_k141_90_306
   Rhea 34767, 34768; KEGG R02300; MetaNetX MNXR99614

5. 5 formethyltetrahydrofolate cyclo ligase (FTHFCL), EC 6.3.3.2
   5-Formyltetrahydrofolate + ATP → ADP + 5,10-Methenyltetrahydrofolate + Phosphate  (cytosol)
   Genes: W294_S159_k141_147_41
   Rhea 10488, 10489; KEGG R02301; MetaNetX MNXR99668

6. Formate-tetrahydrofolate ligase (FTHFLi), EC 6.3.4.3
   ATP + Formate + 5,6,7,8-Tetrahydrofolate → 10-Formyltetrahydrofolate + ADP + Phosphate  (cytosol)
   Genes: W294_S159_k141_203_92
   Rhea 20221, 20222; KEGG R00943; MetaNetX MNXR99672

7. Glycolaldehyde dehydrogenase (GCALDD), EC 1.2.1.21
   Glycolaldehyde + H2O + NAD+ → Glycolate + 2 H+ + NADH  (cytosol)
   Genes: W294_S159_k141_171_50
   Rhea 20001, 20002; KEGG R01333; MetaNetX MNXR100060

8. Methylenetetrahydrofolate dehydrogenase  NAD (MTHFD2i), EC 1.5.1.15
   5,10-Methylenetetrahydrofolate + NAD+ → 5,10-Methenyltetrahydrofolate + NADH  (cytosol)
   Genes: W294_S159_k141_203_94
   Rhea 22892, 22893; KEGG R01218; MetaNetX MNXR101750

9. 5,10-methylenetetrahydrofolate reductase (NADH) (MTHFR2), EC 1.5.1.20
   2 H+ + 5,10-Methylenetetrahydrofolate + NADH → 5-Methyltetrahydrofolate + NAD+  (cytosol)
   Genes: W294_S159_k141_203_96
   Rhea 19821, 19822; KEGG R07168; MetaNetX MNXR101751

Genes: W294_S159_k141_203_93, W294_S159_k141_147_41, W294_S159_k141_203_92, W294_S159_k141_171_50, W294_S159_k141_203_94, W294_S159_k141_203_96, W294_S159_k141_174_62, W294_S159_k141_90_306